Organism: Saccharomyces cerevisiae
Category: Metabolic

Description
The biosynthesis of cardiolipin (CL) begins in the endoplasmic reticulum. Glycerone phosphate interacts with an NADPH resulting in the release of NADP and glycerol 3-phosphate. Glycerol 3-phosphate reacts with glycerol-3-phosphate O-acyltransferase resulting in the release of 1-acyl-sn-glycerol 3-phosphate (lysophosphatidic acid or LysoPA). The resulting compound reacts with an acyl-CoA via lysophosphatidate acyltransferase, resulting in the release of a phosphatidic acid (PA or 1,2-diacyl-sn-glycerol 3-phosphate). Phosphatidic acid is transported to the mitochondrial outer membrane. Once in, it gets transported into the mitochondrial inner membrane. The phosphatidic acid reacts with cytidine triphosphate through a phosphatidate cytidyltransferase resulting in the release of a CDP-diacylglycerol (CDP-DG). The resulting compound reacts with a glycerol 3-phosphate through a CDP-diacylglycerol-glycerol-3-phosphate 3-phosphatidyltransferase resulting in the release of cytidine monophosphate and phosphatidylglycerophosphate (PGP). PGP reacts with phosphatidylglycerophosphatase GEP4 resulting in the release of phosphatidylglycerol (PG). PG reacts with a CDP-DG through a cardiolipin synthase resulting in the release of CL and cytidine monophosphate. Cardiolipin remodelling begins with the removal of an acyl chain to form 1-monolysocardiolipin (1-MLCL) via the lipase Cld1p. This is followed by the enzyme Taz1p transferring an acyl chain from a phospholipid (e.g. phosphatidylcholine) to reform cardiolipin.

Steps
1. Hydrogen Ion + Glycerone phosphate + NADPH => NADP + Glycerol 3-phosphate
2. (2E)-Hexadecenoyl-CoA + Glycerol 3-phosphate => Coenzyme A + 1-palmitoylglycerol 3-phosphate; catalysed by Glycerol-3-phosphate O-acyltransferase (GPT2, SCT1)
3. Palmityl-CoA + 1-palmitoylglycerol 3-phosphate => Coenzyme A + PA(14:0/14:1(11Z)); catalysed by oleoyl-CoA: lysophosphatidate acyltransferase (LOA1, ALE1, TGL4, SLC1, TGL5)
4. Transport: PA(14:0/14:1(11Z)) [Mitochondrial Outer Membrane] => PA(14:0/14:1(11Z)) [Inner Membrane]; transporter: Ups1/Mdm35p heterodimer (UPS1, MDM35)
5. Transport: PA(14:0/14:1(11Z)) [Endoplasmic Reticulum] => PA(14:0/14:1(11Z)) [Mitochondrial Outer Membrane]; transporter: ERMES COMPLEX (MMM1, MDM12, MDM10, MDM34)
6. PA(14:0/14:1(11Z)) + Cytidine triphosphate + Hydrogen Ion => CDP-DG(14:0/14:1(11Z)) + Pyrophosphate; catalysed by Phosphatidate cytidylyltransferase (CDS1, TAM41); EC 2.7.7.41
7. CDP-DG(14:0/14:1(11Z)) + Glycerol 3-phosphate => Cytidine monophosphate + PGP(16:0/16:0) + Hydrogen Ion; catalysed by CDP-diacylglycerol--glycerol-3-phosphate 3-phosphatidyltransferase (PGS1); EC 2.7.8.5
8. Water + PGP(16:0/16:0) => PG(16:0/16:0) + Phosphate; catalysed by Phosphatidylglycerophosphatase GEP4, mitochondrial (GEP4); EC 3.1.3.27
9. PG(16:0/16:0) + CDP-DG(16:1(11Z)/18:1(11Z)) => Cytidine monophosphate + Hydrogen Ion + CL(14:0/14:1(11Z)/16:1(11Z)/18:1(11Z)); catalysed by Cardiolipin synthase (CMP-forming) (CRD1); EC 2.7.8.41
10. CL(14:0/14:1(11Z)/16:1(11Z)/18:1(11Z)) => CL(14:0/14:1(11Z)/16:1(11Z)/18:1(11Z)) (the change is not specified)
11. CL(14:0/14:1(11Z)/16:1(11Z)/18:1(11Z)) => 1-MLCL(0:0/16:0/16:0/16:0); catalysed by lipase Cldp1 (CENPK1137D_3078)
12. 1-MLCL(0:0/16:0/16:0/16:0) => 2-MLCL(16:0/16:0/16:0/0:0)
13. 2-MLCL(16:0/16:0/16:0/0:0) => 2-MLCL(16:0/16:0/16:0/0:0) (the change is not specified)
14. 2-MLCL(16:0/16:0/16:0/0:0) => CL(14:0/14:1(11Z)/16:1(11Z)/18:1(11Z)); catalysed by transacylase Taz1p (CENPK1137D_1833)

Proteins
Glycerol-3-phosphate O-acyltransferase 2 (GPT2, P36148); Glycerol-3-phosphate O-acyltransferase 1 (SCT1, P32784); acyl-CoA:lyso-phospholipid acyltransferase (ALE1, Q08548); Probable 1-acyl-sn-glycerol-3-phosphate acyltransferase (SLC1, P33333); Lipase 4 (TGL4, P36165); Lysophosphatidic acid:oleoyl-CoA acyltransferase 1 (LOA1, Q06508); Lipase 5 (TGL5, Q12043); CDP-diacylglycerol--glycerol-3-phosphate 3-phosphatidyltransferase (PGS1, P25578); Phosphatidate cytidylyltransferase, mitochondrial (TAM41, P53230); Phosphatidylglycerophosphatase GEP4, mitochondrial (GEP4, P38812); Protein UPS1, mitochondrial (UPS1, Q05776); Mitochondrial distribution and morphology protein 34 (MDM34, P53083); Phosphatidate cytidylyltransferase (CDS1, P38221); Mitochondrial distribution and morphology protein 35 (MDM35, O60200); Maintenance of mitochondrial morphology protein 1 (MMM1, P41800); Mitochondrial distribution and morphology protein 10 (MDM10, P18409); Mitochondrial distribution and morphology protein 12 (MDM12, Q92328); Cardiolipin synthase (CMP-forming) (CRD1, Q07560); lipase Cldp1 (CENPK1137D_3078, N1P9W4); transacylase Taz1p (CENPK1137D_1833, N1NWI7)

Metabolites
(2E)-Hexadecenoyl-CoA; 1-MLCL(0:0/16:0/16:0/16:0); 1-palmitoylglycerol 3-phosphate; 2-MLCL(16:0/16:0/16:0/0:0); CDP-DG(14:0/14:1(11Z)); CDP-DG(16:1(11Z)/18:1(11Z)); CL(14:0/14:1(11Z)/16:1(11Z)/18:1(11Z)); Coenzyme A; Cytidine monophosphate; Cytidine triphosphate; Glycerol 3-phosphate; Glycerone phosphate; Hydrogen Ion; NADP; NADPH; PA(14:0/14:1(11Z)); PG(16:0/16:0); PGP(16:0/16:0); Palmityl-CoA; Phosphate; Pyrophosphate; Water

Pathway: Cardiolipin Biosynthesis CL(14:0/14:1(11Z)/16:1(11Z)/18:1(11Z)) (SMP0007501, PW008359)